Path2Models BMID000000140584: Reactions with no subsystem (part 6 of 27)
Organism: Clostridium botulinum BKT015925
572 reactions and 12364 genes.

reaction | equation | compartment | EC | gene rule | PMID
MNXR63614_i | 2 H2O + 2 ATP + 2 L-glutamine zwitterion + cobyrinate <-> 3 H(+) + 2 ADP + 2 L-glutamate + 2 phosphate + cob(II)yrinic acid a,c diamide(4-) | intracellular | 6.3.5.11 | MetaCyc_GHKW_10_MONOMER or MetaCyc_GHKW_10_MONOMER_100 or MetaCyc_GHKW_10_MONOMER_101 or MetaCyc_GHKW_10_MONOMER_102 or MetaCyc_GHKW_10_MONOMER_103 or MetaCyc_GHKW_10_MONOMER_104 or MetaCyc_GHKW_10_MONOMER_105 or MetaCyc_GHKW_10_MONOMER_106 or MetaCyc_GHKW_10_MONOMER_107 or MetaCyc_GHKW_10_MONOMER_108 or MetaCyc_GHKW_10_MONOMER_109 or MetaCyc_GHKW_10_MONOMER_110 or MetaCyc_GHKW_10_MONOMER_111 or MetaCyc_GHKW_10_MONOMER_112 or MetaCyc_GHKW_10_MONOMER_113 or MetaCyc_GHKW_10_MONOMER_114 or MetaCyc_GHKW_10_MONOMER_115 or MetaCyc_GHKW_10_MONOMER_116 or MetaCyc_GHKW_10_MONOMER_117 or MetaCyc_GHKW_10_MONOMER_118 or MetaCyc_GHKW_10_MONOMER_119 or MetaCyc_GHKW_10_MONOMER_120 or MetaCyc_GHKW_10_MONOMER_121 or MetaCyc_GHKW_10_MONOMER_122 or MetaCyc_GHKW_10_MONOMER_123 or MetaCyc_GHKW_10_MONOMER_124 or MetaCyc_GHKW_10_MONOMER_125 or MetaCyc_GHKW_10_MONOMER_126 or MetaCyc_GHKW_10_MONOMER_127 or MetaCyc_GHKW_10_MONOMER_128 or MetaCyc_GHKW_10_MONOMER_129 or MetaCyc_GHKW_10_MONOMER_130 or MetaCyc_GHKW_10_MONOMER_131 or MetaCyc_GHKW_10_MONOMER_132 or MetaCyc_GHKW_10_MONOMER_133 or MetaCyc_GHKW_10_MONOMER_134 or MetaCyc_GHKW_10_MONOMER_135 or MetaCyc_GHKW_10_MONOMER_136 or MetaCyc_GHKW_10_MONOMER_137 or MetaCyc_GHKW_10_MONOMER_138 or MetaCyc_GHKW_10_MONOMER_139 or MetaCyc_GHKW_10_MONOMER_140 or MetaCyc_GHKW_10_MONOMER_141 or MetaCyc_GHKW_10_MONOMER_142 or MetaCyc_GHKW_10_MONOMER_143 or MetaCyc_GHKW_10_MONOMER_144 or MetaCyc_GHKW_10_MONOMER_145 or MetaCyc_GHKW_10_MONOMER_146 or MetaCyc_GHKW_10_MONOMER_147 or MetaCyc_GHKW_10_MONOMER_148 or MetaCyc_GHKW_10_MONOMER_149 or MetaCyc_GHKW_10_MONOMER_150 or MetaCyc_GHKW_10_MONOMER_151 or MetaCyc_GHKW_10_MONOMER_152 or MetaCyc_GHKW_10_MONOMER_153 or MetaCyc_GHKW_10_MONOMER_154 or MetaCyc_GHKW_10_MONOMER_155 or MetaCyc_GHKW_10_MONOMER_156 or MetaCyc_GHKW_10_MONOMER_157 or MetaCyc_GHKW_10_MONOMER_158 or MetaCyc_GHKW_10_MONOMER_159 or MetaCyc_GHKW_10_MONOMER_160 or MetaCyc_GHKW_10_MONOMER_161 or MetaCyc_GHKW_10_MONOMER_162 or MetaCyc_GHKW_10_MONOMER_163 or MetaCyc_GHKW_10_MONOMER_164 or MetaCyc_GHKW_10_MONOMER_165 or MetaCyc_GHKW_10_MONOMER_166 or MetaCyc_GHKW_10_MONOMER_167 or MetaCyc_GHKW_10_MONOMER_168 or MetaCyc_GHKW_10_MONOMER_169 or MetaCyc_GHKW_10_MONOMER_170 or MetaCyc_GHKW_10_MONOMER_171 or MetaCyc_GHKW_10_MONOMER_172 or MetaCyc_GHKW_10_MONOMER_173 or MetaCyc_GHKW_10_MONOMER_174 or MetaCyc_GHKW_10_MONOMER_175 or MetaCyc_GHKW_10_MONOMER_176 or MetaCyc_GHKW_10_MONOMER_177 or MetaCyc_GHKW_10_MONOMER_178 or MetaCyc_GHKW_10_MONOMER_179 or MetaCyc_GHKW_10_MONOMER_180 or MetaCyc_GHKW_10_MONOMER_181 or MetaCyc_GHKW_10_MONOMER_182 or MetaCyc_GHKW_10_MONOMER_183 or MetaCyc_GHKW_10_MONOMER_184 or MetaCyc_GHKW_10_MONOMER_185 or MetaCyc_GHKW_10_MONOMER_186 or MetaCyc_GHKW_10_MONOMER_187 or MetaCyc_GHKW_10_MONOMER_188 or MetaCyc_GHKW_10_MONOMER_189 or MetaCyc_GHKW_10_MONOMER_190 or MetaCyc_GHKW_10_MONOMER_191 or MetaCyc_GHKW_10_MONOMER_192 or MetaCyc_GHKW_10_MONOMER_193 or MetaCyc_GHKW_10_MONOMER_194 or MetaCyc_GHKW_10_MONOMER_195 or MetaCyc_GHKW_10_MONOMER_196 or MetaCyc_GHKW_10_MONOMER_197 or MetaCyc_GHKW_10_MONOMER_198 or MetaCyc_GHKW_10_MONOMER_199 or MetaCyc_GHKW_10_MONOMER_200 or MetaCyc_GHKW_10_MONOMER_201 or MetaCyc_GHKW_10_MONOMER_202 or MetaCyc_GHKW_10_MONOMER_203 or MetaCyc_GHKW_10_MONOMER_204 or MetaCyc_GHKW_10_MONOMER_205 or MetaCyc_GHKW_10_MONOMER_206 or MetaCyc_GHKW_10_MONOMER_207 or MetaCyc_GHKW_10_MONOMER_208 or MetaCyc_GHKW_10_MONOMER_209 or MetaCyc_GHKW_10_MONOMER_210 or MetaCyc_GHKW_10_MONOMER_211 or MetaCyc_GHKW_10_MONOMER_212 or MetaCyc_GHKW_10_MONOMER_213 or MetaCyc_GHKW_10_MONOMER_214 or MetaCyc_GHKW_10_MONOMER_215 or MetaCyc_GHKW_10_MONOMER_216 or MetaCyc_GHKW_10_MONOMER_217 or MetaCyc_GHKW_10_MONOMER_218 or MetaCyc_GHKW_10_MONOMER_219 or MetaCyc_GHKW_10_MONOMER_220 or MetaCyc_GHKW_10_MONOMER_221 or MetaCyc_GHKW_10_MONOMER_222 or MetaCyc_GHKW_10_MONOMER_223 or MetaCyc_GHKW_10_MONOMER_224 or MetaCyc_GHKW_10_MONOMER_225 or MetaCyc_GHKW_10_MONOMER_226 or MetaCyc_GHKW_10_MONOMER_227 or MetaCyc_GHKW_10_MONOMER_228 or MetaCyc_GHKW_10_MONOMER_229 or MetaCyc_GHKW_10_MONOMER_230 or MetaCyc_GHKW_10_MONOMER_231 or MetaCyc_GHKW_10_MONOMER_232 or MetaCyc_GHKW_10_MONOMER_233 or MetaCyc_GHKW_10_MONOMER_234 or MetaCyc_GHKW_10_MONOMER_235 or MetaCyc_GHKW_10_MONOMER_236 or MetaCyc_GHKW_10_MONOMER_237 or MetaCyc_GHKW_10_MONOMER_238 or MetaCyc_GHKW_10_MONOMER_239 or MetaCyc_GHKW_10_MONOMER_240 or MetaCyc_GHKW_10_MONOMER_241 or MetaCyc_GHKW_10_MONOMER_242 or MetaCyc_GHKW_10_MONOMER_243 or MetaCyc_GHKW_10_MONOMER_244 or MetaCyc_GHKW_10_MONOMER_245 or MetaCyc_GHKW_10_MONOMER_246 or MetaCyc_GHKW_10_MONOMER_247 or MetaCyc_GHKW_10_MONOMER_248 or MetaCyc_GHKW_10_MONOMER_249 or MetaCyc_GHKW_10_MONOMER_250 or MetaCyc_GHKW_10_MONOMER_251 or MetaCyc_GHKW_10_MONOMER_252 or MetaCyc_GHKW_10_MONOMER_253 or MetaCyc_GHKW_10_MONOMER_254 or MetaCyc_GHKW_10_MONOMER_255 or MetaCyc_GHKW_10_MONOMER_256 or MetaCyc_GHKW_10_MONOMER_257 or MetaCyc_GHKW_10_MONOMER_258 or MetaCyc_GHKW_10_MONOMER_259 or MetaCyc_GHKW_10_MONOMER_260 or MetaCyc_GHKW_10_MONOMER_261 or MetaCyc_GHKW_10_MONOMER_262 or MetaCyc_GHKW_10_MONOMER_263 or MetaCyc_GHKW_10_MONOMER_264 or MetaCyc_GHKW_10_MONOMER_265 or MetaCyc_GHKW_10_MONOMER_266 or MetaCyc_GHKW_10_MONOMER_267 or MetaCyc_GHKW_10_MONOMER_268 or MetaCyc_GHKW_10_MONOMER_269 or MetaCyc_GHKW_10_MONOMER_270 or MetaCyc_GHKW_10_MONOMER_271 or MetaCyc_GHKW_10_MONOMER_272 or MetaCyc_GHKW_10_MONOMER_273 or MetaCyc_GHKW_10_MONOMER_274 or MetaCyc_GHKW_10_MONOMER_275 or MetaCyc_GHKW_10_MONOMER_276 or MetaCyc_GHKW_10_MONOMER_277 or MetaCyc_GHKW_10_MONOMER_278 or MetaCyc_GHKW_10_MONOMER_279 or MetaCyc_GHKW_10_MONOMER_280 or MetaCyc_GHKW_10_MONOMER_281 or MetaCyc_GHKW_10_MONOMER_282 or MetaCyc_GHKW_10_MONOMER_283 or MetaCyc_GHKW_10_MONOMER_284 or MetaCyc_GHKW_10_MONOMER_285 or MetaCyc_GHKW_10_MONOMER_286 or MetaCyc_GHKW_10_MONOMER_287 or MetaCyc_GHKW_10_MONOMER_288 or MetaCyc_GHKW_10_MONOMER_289 or MetaCyc_GHKW_10_MONOMER_290 or MetaCyc_GHKW_10_MONOMER_291 or MetaCyc_GHKW_10_MONOMER_292 or MetaCyc_GHKW_10_MONOMER_293 or MetaCyc_GHKW_10_MONOMER_294 or MetaCyc_GHKW_10_MONOMER_295 or MetaCyc_GHKW_10_MONOMER_296 or MetaCyc_GHKW_10_MONOMER_297 or MetaCyc_GHKW_10_MONOMER_298 or MetaCyc_GHKW_10_MONOMER_299 or MetaCyc_GHKW_10_MONOMER_300 or MetaCyc_GHKW_10_MONOMER_301 or MetaCyc_GHKW_10_MONOMER_302 or MetaCyc_GHKW_10_MONOMER_303 or MetaCyc_GHKW_10_MONOMER_304 or MetaCyc_GHKW_10_MONOMER_305 or MetaCyc_GHKW_10_MONOMER_306 or MetaCyc_GHKW_10_MONOMER_307 or MetaCyc_GHKW_10_MONOMER_308 or MetaCyc_GHKW_10_MONOMER_309 or MetaCyc_GHKW_10_MONOMER_310 or MetaCyc_GHKW_10_MONOMER_311 or MetaCyc_GHKW_10_MONOMER_312 or MetaCyc_GHKW_10_MONOMER_313 or MetaCyc_GHKW_10_MONOMER_314 or MetaCyc_GHKW_10_MONOMER_315 or MetaCyc_GHKW_10_MONOMER_316 or MetaCyc_GHKW_10_MONOMER_317 or MetaCyc_GHKW_10_MONOMER_318 or MetaCyc_GHKW_10_MONOMER_319 or MetaCyc_GHKW_10_MONOMER_320 or MetaCyc_GHKW_10_MONOMER_321 or MetaCyc_GHKW_10_MONOMER_322 or MetaCyc_GHKW_10_MONOMER_323 or MetaCyc_GHKW_10_MONOMER_324 or MetaCyc_GHKW_10_MONOMER_325 or MetaCyc_GHKW_10_MONOMER_326 or MetaCyc_GHKW_10_MONOMER_327 or MetaCyc_GHKW_10_MONOMER_328 or MetaCyc_GHKW_10_MONOMER_329 or MetaCyc_GHKW_10_MONOMER_330 or MetaCyc_GHKW_10_MONOMER_331 or MetaCyc_GHKW_10_MONOMER_332 or MetaCyc_GHKW_10_MONOMER_333 or MetaCyc_GHKW_10_MONOMER_334 or MetaCyc_GHKW_10_MONOMER_335 or MetaCyc_GHKW_10_MONOMER_336 or MetaCyc_GHKW_10_MONOMER_337 or MetaCyc_GHKW_10_MONOMER_338 or MetaCyc_GHKW_10_MONOMER_339 or MetaCyc_GHKW_10_MONOMER_340 or MetaCyc_GHKW_10_MONOMER_341 or MetaCyc_GHKW_10_MONOMER_342 or MetaCyc_GHKW_10_MONOMER_343 or MetaCyc_GHKW_10_MONOMER_344 or MetaCyc_GHKW_10_MONOMER_345 or MetaCyc_GHKW_10_MONOMER_346 or MetaCyc_GHKW_10_MONOMER_347 or MetaCyc_GHKW_10_MONOMER_348 or MetaCyc_GHKW_10_MONOMER_349 or MetaCyc_GHKW_10_MONOMER_350 or MetaCyc_GHKW_10_MONOMER_351 or MetaCyc_GHKW_10_MONOMER_352 or MetaCyc_GHKW_10_MONOMER_353 or MetaCyc_GHKW_10_MONOMER_354 or MetaCyc_GHKW_10_MONOMER_355 or MetaCyc_GHKW_10_MONOMER_356 or MetaCyc_GHKW_10_MONOMER_357 or MetaCyc_GHKW_10_MONOMER_358 or MetaCyc_GHKW_10_MONOMER_359 or MetaCyc_GHKW_10_MONOMER_360 or MetaCyc_GHKW_10_MONOMER_361 or MetaCyc_GHKW_10_MONOMER_362 or MetaCyc_GHKW_10_MONOMER_363 or MetaCyc_GHKW_10_MONOMER_364 or MetaCyc_GHKW_10_MONOMER_365 or MetaCyc_GHKW_10_MONOMER_366 or MetaCyc_GHKW_10_MONOMER_367 or MetaCyc_GHKW_10_MONOMER_368 or MetaCyc_GHKW_10_MONOMER_369 or MetaCyc_GHKW_10_MONOMER_370 or MetaCyc_GHKW_10_MONOMER_371 or MetaCyc_GHKW_10_MONOMER_372 or MetaCyc_GHKW_10_MONOMER_373 or MetaCyc_GHKW_10_MONOMER_374 or MetaCyc_GHKW_10_MONOMER_375 or MetaCyc_GHKW_10_MONOMER_376 or MetaCyc_GHKW_10_MONOMER_377 or MetaCyc_GHKW_10_MONOMER_378 or MetaCyc_GHKW_10_MONOMER_379 or MetaCyc_GHKW_10_MONOMER_380 or MetaCyc_GHKW_10_MONOMER_381 or MetaCyc_GHKW_10_MONOMER_382 or MetaCyc_GHKW_10_MONOMER_383 or MetaCyc_GHKW_10_MONOMER_384 or MetaCyc_GHKW_10_MONOMER_385 or MetaCyc_GHKW_10_MONOMER_386 or MetaCyc_GHKW_10_MONOMER_387 or MetaCyc_GHKW_10_MONOMER_388 or MetaCyc_GHKW_10_MONOMER_389 or MetaCyc_GHKW_10_MONOMER_390 or MetaCyc_GHKW_10_MONOMER_391 or MetaCyc_GHKW_10_MONOMER_392 or MetaCyc_GHKW_10_MONOMER_393 or MetaCyc_GHKW_10_MONOMER_394 or MetaCyc_GHKW_10_MONOMER_395 or MetaCyc_GHKW_10_MONOMER_396 or MetaCyc_GHKW_10_MONOMER_397 or MetaCyc_GHKW_10_MONOMER_398 or MetaCyc_GHKW_10_MONOMER_399 or MetaCyc_GHKW_10_MONOMER_400 or MetaCyc_GHKW_10_MONOMER_401 or MetaCyc_GHKW_10_MONOMER_402 or MetaCyc_GHKW_10_MONOMER_403 or MetaCyc_GHKW_10_MONOMER_404 or MetaCyc_GHKW_10_MONOMER_405 or MetaCyc_GHKW_10_MONOMER_406 or MetaCyc_GHKW_10_MONOMER_407 or MetaCyc_GHKW_10_MONOMER_408 or MetaCyc_GHKW_10_MONOMER_409 or MetaCyc_GHKW_10_MONOMER_410 or MetaCyc_GHKW_10_MONOMER_411 or MetaCyc_GHKW_10_MONOMER_412 or MetaCyc_GHKW_10_MONOMER_413 or MetaCyc_GHKW_10_MONOMER_414 or MetaCyc_GHKW_10_MONOMER_415 or MetaCyc_GHKW_10_MONOMER_416 or MetaCyc_GHKW_10_MONOMER_417 or MetaCyc_GHKW_10_MONOMER_418 or MetaCyc_GHKW_10_MONOMER_419 or MetaCyc_GHKW_10_MONOMER_420 or MetaCyc_GHKW_10_MONOMER_421 or MetaCyc_GHKW_10_MONOMER_422 or MetaCyc_GHKW_10_MONOMER_423 or MetaCyc_GHKW_10_MONOMER_424 or MetaCyc_GHKW_10_MONOMER_425 or MetaCyc_GHKW_10_MONOMER_426 or MetaCyc_GHKW_10_MONOMER_427 or MetaCyc_GHKW_10_MONOMER_428 or MetaCyc_GHKW_10_MONOMER_429 or MetaCyc_GHKW_10_MONOMER_430 or MetaCyc_GHKW_10_MONOMER_431 or MetaCyc_GHKW_10_MONOMER_432 or MetaCyc_GHKW_10_MONOMER_433 or MetaCyc_GHKW_10_MONOMER_434 or MetaCyc_GHKW_10_MONOMER_435 or MetaCyc_GHKW_10_MONOMER_436 or MetaCyc_GHKW_10_MONOMER_437 or MetaCyc_GHKW_10_MONOMER_438 or MetaCyc_GHKW_10_MONOMER_439 or MetaCyc_GHKW_10_MONOMER_440 or MetaCyc_GHKW_10_MONOMER_441 or MetaCyc_GHKW_10_MONOMER_442 or MetaCyc_GHKW_10_MONOMER_443 or MetaCyc_GHKW_10_MONOMER_444 or MetaCyc_GHKW_10_MONOMER_445 or MetaCyc_GHKW_10_MONOMER_446 or MetaCyc_GHKW_10_MONOMER_447 or MetaCyc_GHKW_10_MONOMER_448 or MetaCyc_GHKW_10_MONOMER_449 or MetaCyc_GHKW_10_MONOMER_450 or MetaCyc_GHKW_10_MONOMER_451 or MetaCyc_GHKW_10_MONOMER_452 or MetaCyc_GHKW_10_MONOMER_453 or MetaCyc_GHKW_10_MONOMER_454 or MetaCyc_GHKW_10_MONOMER_455 or MetaCyc_GHKW_10_MONOMER_456 or MetaCyc_GHKW_10_MONOMER_457 or MetaCyc_GHKW_10_MONOMER_458 or MetaCyc_GHKW_10_MONOMER_459 or MetaCyc_GHKW_10_MONOMER_460 or MetaCyc_GHKW_10_MONOMER_461 or MetaCyc_GHKW_10_MONOMER_462 or MetaCyc_GHKW_10_MONOMER_463 or MetaCyc_GHKW_10_MONOMER_464 or MetaCyc_GHKW_10_MONOMER_465 or MetaCyc_GHKW_10_MONOMER_466 or MetaCyc_GHKW_10_MONOMER_467 or MetaCyc_GHKW_10_MONOMER_468 or MetaCyc_GHKW_10_MONOMER_469 or MetaCyc_GHKW_10_MONOMER_470 or MetaCyc_GHKW_10_MONOMER_471 or MetaCyc_GHKW_10_MONOMER_472 or MetaCyc_GHKW_10_MONOMER_473 or MetaCyc_GHKW_10_MONOMER_474 or MetaCyc_GHKW_10_MONOMER_475 or MetaCyc_GHKW_10_MONOMER_476 or MetaCyc_GHKW_10_MONOMER_477 or MetaCyc_GHKW_10_MONOMER_478 or MetaCyc_GHKW_10_MONOMER_479 or MetaCyc_GHKW_10_MONOMER_480 or MetaCyc_GHKW_10_MONOMER_481 or MetaCyc_GHKW_10_MONOMER_482 or MetaCyc_GHKW_10_MONOMER_483 or MetaCyc_GHKW_10_MONOMER_484 or MetaCyc_GHKW_10_MONOMER_485 or MetaCyc_GHKW_10_MONOMER_486 or MetaCyc_GHKW_10_MONOMER_487 or MetaCyc_GHKW_10_MONOMER_488 or MetaCyc_GHKW_10_MONOMER_489 or MetaCyc_GHKW_10_MONOMER_490 or MetaCyc_GHKW_10_MONOMER_491 or MetaCyc_GHKW_10_MONOMER_492 or MetaCyc_GHKW_10_MONOMER_493 or MetaCyc_GHKW_10_MONOMER_494 or MetaCyc_GHKW_10_MONOMER_495 or MetaCyc_GHKW_10_MONOMER_496 or MetaCyc_GHKW_10_MONOMER_497 or MetaCyc_GHKW_10_MONOMER_498 or MetaCyc_GHKW_10_MONOMER_499 or MetaCyc_GHKW_10_MONOMER_500 or MetaCyc_GHKW_10_MONOMER_501 or MetaCyc_GHKW_10_MONOMER_502 or MetaCyc_GHKW_10_MONOMER_503 or MetaCyc_GHKW_10_MONOMER_504 or MetaCyc_GHKW_10_MONOMER_505 or MetaCyc_GHKW_10_MONOMER_506 or MetaCyc_GHKW_10_MONOMER_507 or MetaCyc_GHKW_10_MONOMER_508 or MetaCyc_GHKW_10_MONOMER_509 or MetaCyc_GHKW_10_MONOMER_510 or MetaCyc_GHKW_10_MONOMER_511 or MetaCyc_GHKW_10_MONOMER_512 or MetaCyc_GHKW_10_MONOMER_513 or MetaCyc_GHKW_10_MONOMER_514 or MetaCyc_GHKW_10_MONOMER_515 or MetaCyc_GHKW_10_MONOMER_516 or MetaCyc_GHKW_10_MONOMER_517 or MetaCyc_GHKW_10_MONOMER_518 or MetaCyc_GHKW_10_MONOMER_519 or MetaCyc_GHKW_10_MONOMER_520 or MetaCyc_GHKW_10_MONOMER_521 or MetaCyc_GHKW_10_MONOMER_522 or MetaCyc_GHKW_10_MONOMER_523 or MetaCyc_GHKW_10_MONOMER_524 or MetaCyc_GHKW_10_MONOMER_525 or MetaCyc_GHKW_10_MONOMER_526 or MetaCyc_GHKW_10_MONOMER_527 or MetaCyc_GHKW_10_MONOMER_528 or MetaCyc_GHKW_10_MONOMER_529 or MetaCyc_GHKW_10_MONOMER_530 or MetaCyc_GHKW_10_MONOMER_531 or MetaCyc_GHKW_10_MONOMER_532 or MetaCyc_GHKW_10_MONOMER_533 or MetaCyc_GHKW_10_MONOMER_534 or MetaCyc_GHKW_10_MONOMER_535 or MetaCyc_GHKW_10_MONOMER_536 or MetaCyc_GHKW_10_MONOMER_537 or MetaCyc_GHKW_10_MONOMER_538 or MetaCyc_GHKW_10_MONOMER_539 or MetaCyc_GHKW_10_MONOMER_540 or MetaCyc_GHKW_10_MONOMER_541 or MetaCyc_GHKW_10_MONOMER_542 or MetaCyc_GHKW_10_MONOMER_543 or MetaCyc_GHKW_10_MONOMER_544 or MetaCyc_GHKW_10_MONOMER_545 or MetaCyc_GHKW_10_MONOMER_546 or MetaCyc_GHKW_10_MONOMER_547 or MetaCyc_GHKW_10_MONOMER_548 or MetaCyc_GHKW_10_MONOMER_549 or MetaCyc_GHKW_10_MONOMER_550 or MetaCyc_GHKW_10_MONOMER_551 or MetaCyc_GHKW_10_MONOMER_552 or MetaCyc_GHKW_10_MONOMER_553 or MetaCyc_GHKW_10_MONOMER_554 or MetaCyc_GHKW_10_MONOMER_555 or MetaCyc_GHKW_10_MONOMER_556 or MetaCyc_GHKW_10_MONOMER_557 or MetaCyc_GHKW_10_MONOMER_558 or MetaCyc_GHKW_10_MONOMER_559 or MetaCyc_GHKW_10_MONOMER_560 or MetaCyc_GHKW_10_MONOMER_561 or MetaCyc_GHKW_10_MONOMER_562 or MetaCyc_GHKW_10_MONOMER_563 or MetaCyc_GHKW_10_MONOMER_564 or MetaCyc_GHKW_10_MONOMER_565 or MetaCyc_GHKW_10_MONOMER_566 or MetaCyc_GHKW_10_MONOMER_567 or MetaCyc_GHKW_10_MONOMER_568 or MetaCyc_GHKW_10_MONOMER_569 or MetaCyc_GHKW_10_MONOMER_570 or MetaCyc_GHKW_10_MONOMER_571 or MetaCyc_GHKW_10_MONOMER_572 or MetaCyc_GHKW_10_MONOMER_573 or MetaCyc_GHKW_10_MONOMER_574 or MetaCyc_GHKW_10_MONOMER_575 or MetaCyc_GHKW_10_MONOMER_576 or MetaCyc_GHKW_10_MONOMER_577 or MetaCyc_GHKW_10_MONOMER_578 or MetaCyc_GHKW_10_MONOMER_579 or MetaCyc_GHKW_10_MONOMER_580 or MetaCyc_GHKW_10_MONOMER_581 or MetaCyc_GHKW_10_MONOMER_582 or MetaCyc_GHKW_10_MONOMER_583 or MetaCyc_GHKW_10_MONOMER_584 or MetaCyc_GHKW_10_MONOMER_585 or MetaCyc_GHKW_10_MONOMER_586 or MetaCyc_GHKW_10_MONOMER_587 or MetaCyc_GHKW_10_MONOMER_588 or MetaCyc_GHKW_10_MONOMER_589 or MetaCyc_GHKW_10_MONOMER_590 or MetaCyc_GHKW_10_MONOMER_591 or MetaCyc_GHKW_10_MONOMER_592 or MetaCyc_GHKW_10_MONOMER_593 or MetaCyc_GHKW_10_MONOMER_594 or MetaCyc_GHKW_10_MONOMER_595 or MetaCyc_GHKW_10_MONOMER_596 or MetaCyc_GHKW_10_MONOMER_597 or MetaCyc_GHKW_10_MONOMER_598 or MetaCyc_GHKW_10_MONOMER_599 or MetaCyc_GHKW_10_MONOMER_600 or MetaCyc_GHKW_10_MONOMER_601 or MetaCyc_GHKW_10_MONOMER_602 or MetaCyc_GHKW_10_MONOMER_603 or MetaCyc_GHKW_10_MONOMER_604 or MetaCyc_GHKW_10_MONOMER_605 or MetaCyc_GHKW_10_MONOMER_606 or MetaCyc_GHKW_10_MONOMER_607 or MetaCyc_GHKW_10_MONOMER_608 or MetaCyc_GHKW_10_MONOMER_609 or MetaCyc_GHKW_10_MONOMER_610 or MetaCyc_GHKW_10_MONOMER_611 or MetaCyc_GHKW_10_MONOMER_612 or MetaCyc_GHKW_10_MONOMER_613 or MetaCyc_GHKW_10_MONOMER_614 or MetaCyc_GHKW_10_MONOMER_615 or MetaCyc_GHKW_10_MONOMER_616 or MetaCyc_GHKW_10_MONOMER_617 or MetaCyc_GHKW_10_MONOMER_618 or MetaCyc_GHKW_10_MONOMER_619 or MetaCyc_GHKW_10_MONOMER_620 or MetaCyc_GHKW_2381_MONOMER | -
MNXR62101_i | 3 H(+) + flavin mononucleotide + 2 cob(I)yrinate a,c-diamide <-> FMNH2 + 2 cob(II)yrinic acid a,c diamide(4-) | intracellular | 1.16.8.1 | - | -
MNXR23444_i | H(+) + NADH(2-) + FMNH2 + dioxygen <-> 5,6-dimethylbenzimidazole + D-erythrose 4-phosphate(2-) + unknown + NAD(+) | intracellular | 1.14.99.40 | MetaCyc_GHKW_1046_MONOMER | -
MNXR62429_i | H(+) + NADH(2-) + acetoacetyl-CoA <-> (S)-3-hydroxybutanoyl-CoA(4-) + NAD(+) | intracellular | 1.1.1.35 | MetaCyc_GHKW_2405_MONOMER | -
MNXR61626_i | H(+) + NADPH + acetoacetyl-CoA <-> (S)-3-hydroxybutanoyl-CoA(4-) + NADP(+) | intracellular | 1.1.1.157 | MetaCyc_GHKW_2277_MONOMER or MetaCyc_GHKW_2405_MONOMER | -
MNXR1262_i | H(+) + cobalt-precorrin-6A + NADPH <-> cobalt-precorrin-6B + NADP(+) | intracellular | - | MetaCyc_GHKW_2372_MONOMER | -
MNXR17541_i | H(+) + S-adenosyl-L-homocysteine + cobalt-precorrin-7 <-> S-adenosyl-L-methionine + cobalt-precorrin-6B | intracellular | 2.1.1.- | MetaCyc_GHKW_2378_MONOMER | -
MNXR9218_i | 2 H(+) + S-adenosyl-L-homocysteine + cobalt-precorrin-6A <-> S-adenosyl-L-methionine + cobalt-precorrin-5B | intracellular | 2.1.1.195 | MetaCyc_GHKW_2379_MONOMER | -
MNXR9226_i | H2O + cobalt-precorrin-5A <-> H(+) + cobalt-precorrin-5B + acetaldehyde | intracellular | 3.7.1.12 | MetaCyc_GHKW_2374_MONOMER | -
fluoroacetaldehyde:L-threonine aldehydetransferase | 4-fluoro-L-threonine zwitterion + acetaldehyde <-> L-threonine zwitterion + fluoroacetaldehyde | intracellular | 2.2.1.8 | - | -
fluoroacetaldehyde:NAD+ oxidoreductase | H2O + fluoroacetaldehyde + NAD(+) <-> 2 H(+) + NADH(2-) + fluoroacetate | intracellular | 1.2.1.69 | - | -
R04049 | H(+) + NADH(2-) + 3-dehydro-2-deoxy-D-gluconate <-> 2-deoxy-D-gluconate + NAD(+) | intracellular | 1.1.1.125 | MetaCyc_GHKW_792_MONOMER | -
MNXR61936_i | 2 H(+) + NADH(2-) + sirohydrochlorin <-> H(+) + precorrin-2(7-) + NAD(+) | intracellular | 1.3.1.76 | MetaCyc_GHKW_2046_MONOMER | -
MNXR63613_i | 4 H(+) + cobalt-precorrin-2 <-> precorrin-2(7-) + Co(2+) | intracellular | 4.99.1.3 | MetaCyc_GHKW_2371_MONOMER | -
MNXR4115_i | H(+) + precorrin-3A(7-) + S-adenosyl-L-homocysteine <-> S-adenosyl-L-methionine + precorrin-2(7-) | intracellular | 2.1.1.130 | MetaCyc_GHKW_2376_MONOMER | -
MNXR37815_i | H(+) + S-adenosyl-L-homocysteine + cobalt-precorrin-3 <-> S-adenosyl-L-methionine + cobalt-precorrin-2 | intracellular | 2.1.1.151 | MetaCyc_GHKW_2376_MONOMER | -
MNXR24845_i | S-adenosyl-L-homocysteine + N7-methylguanine46 in tRNA <-> guanine46 in tRNA + S-adenosyl-L-methionine | intracellular | 2.1.1.33 | MetaCyc_GHKW_2158_MONOMER | -
MNXR32316_i | H(+) + S-adenosyl-L-homocysteine + acetate + precorrin-6A <-> precorrin-5(8-) + S-adenosyl-L-methionine + H2O | intracellular | 2.1.1.152 | MetaCyc_GHKW_2376_MONOMER | -
MNXR57577_i | 3 H(+) + 5'-deoxyadenosine + formate + L-methionine zwitterion + 4-amino-2-methyl-5-phosphonatomethylpyrimidine(2-) + carbon monoxide <-> S-adenosyl-L-methionine + 5-amino-1-(5-phosphonato-D-ribosyl)imidazol-3-ium | intracellular | 4.1.99.17 | MetaCyc_GHKW_1895_MONOMER | -
MNXR20781_i | S-adenosyl-L-methionine + an inactive ribonucleoside triphosphate reductase <-> an active ribonucleoside triphosphate reductase + 5'-deoxyadenosine + L-methionine zwitterion | intracellular | 1.97.1.- | MetaCyc_GHKW_2723_MONOMER or MetaCyc_GHKW_212_MONOMER | -
MNXR57578_i | 2 H(+) + 2-iminoacetate + 5'-deoxyadenosine + L-methionine zwitterion + 4-methylphenol + an oxidized electron acceptor <-> S-adenosyl-L-methionine + AH2 + L-tyrosine zwitterion | intracellular | 4.1.99.19 | MetaCyc_GHKW_702_MONOMER | -
MNXR62000_i | pyruvate + AH2 <-> (S)-lactate + an oxidized electron acceptor | intracellular | - | MetaCyc_GHKW_621_MONOMER | -
MNXR58298_i | H2O + carbon monoxide + an oxidized electron acceptor <-> CO(2) + AH2 | intracellular | 1.2.99.2 | MetaCyc_GHKW_2467_MONOMER | -
(R)-2-hydroxy-acid:acceptor 2-oxidoreductase | pyruvate + AH2 <-> (R)-lactate + an oxidized electron acceptor | intracellular | 1.1.99.6 | MetaCyc_GHKW_2401_MONOMER | -
hydrogen:(acceptor) oxidoreductase | AH2 <-> an oxidized electron acceptor + H2 | intracellular | 1.12.1.2, 1.12.2.1, 1.12.99.6 | - | -
MNXR62255_i | 2 H(+) + ascorbate + an oxidized electron acceptor <-> AH2 + Ascorbate radical | intracellular | - | - | -
MNXR57496_i | H(+) + ascorbate + L-dehydroascorbate <-> 2 Ascorbate radical | intracellular | 1.11.1.11 | - | -
MNXR56782_i | 2 H2O + 2 Ascorbate radical <-> 2 H(+) + 2 ascorbate + hydrogen peroxide | intracellular | 1.11.1.11 | - | -
MNXR22154_i | H(+) + 2 ascorbate + hydrogen peroxide <-> ascorbate + 2 H2O + L-dehydroascorbate | intracellular | 1.11.1.11 | - | -
MNXR20554_i | (S)-3-methyl-2-oxovalerate + an [apo BCAA dehydrogenase E2 protein] N6-lipoyl-L-lysine <-> [lipoamide acyltransferase] N6-S-[2-methylbutanoyl]dihydrolipoyl-L-lysine + CO(2) | intracellular | 1.2.4.4 | - | -
MNXR37192_i | 2-methylbutanoyl-CoA + an [apo BCAA dehydrogenase E2 protein] N6-dihydrolipoyl-L-lysine <-> [lipoamide acyltransferase] N6-S-[2-methylbutanoyl]dihydrolipoyl-L-lysine + CoA | intracellular | 2.3.1.168 | - | -
MNXR62388_i | a 3-oxo-glutaryl-[acp] methyl ester + CoA + CO(2) <-> a malonyl-[acp] + malonyl-CoA methyl ester | intracellular | 2.3.1.180 | MetaCyc_GHKW_1903_MONOMER | -
MNXR19386_i | CoA + CO(2) + an acetoacetyl-[acp] <-> acetyl-CoA(4-) + a malonyl-[acp] | intracellular | 2.3.1.180 | MetaCyc_GHKW_1903_MONOMER | -
MNXR37931_i | a cis-Δ3-decenoyl-[acp] + a malonyl-[acp] <-> a 3-oxo-cis-Δ5-dodecenoyl-[acp] + CO(2) + holo-[acyl-carrier protein] | intracellular | - | - | -
MNXR24130_i | H(+) + a 3-oxo-cis-Δ5-dodecenoyl-[acp] + NADPH <-> a 3R-hydroxy cis Δ5-dodecenoyl-[acp] + NADP(+) | intracellular | 1.1.1.100 | MetaCyc_GHKW_58_MONOMER or MetaCyc_GHKW_2156_MONOMER | -
MNXR24131_i | a trans-Δ3-cis-Δ5-dodecenoyl-[acp] + H2O <-> a 3R-hydroxy cis Δ5-dodecenoyl-[acp] | intracellular | 4.2.1.59 | - | -
MNXR62989_i | H(+) + NADPH + 3-oxo-docosapentaenoyl-CoA <-> NADP(+) + 3-hydroxy-docosapentaenoyl-CoA | intracellular | 1.1.1.100 | MetaCyc_GHKW_58_MONOMER or MetaCyc_GHKW_2156_MONOMER | -
MNXR23861_i | H(+) + NADPH + an acetoacetyl-[acp] <-> NADP(+) + a (R)-3-hydroxybutanoyl-[acp] | intracellular | 1.1.1.100 | MetaCyc_GHKW_58_MONOMER or MetaCyc_GHKW_2156_MONOMER | -
MNXR20006_i | H2O + a crotonyl-[acp] <-> a (R)-3-hydroxybutanoyl-[acp] | intracellular | 4.2.1.59 | - | -
MNXR62733_i | H(+) + NADPH + 3-oxo-eicosatrienoyl-CoA <-> NADP(+) + 3-hydroxy-eicosatrienoyl-CoA | intracellular | 1.1.1.100 | MetaCyc_GHKW_58_MONOMER or MetaCyc_GHKW_2156_MONOMER | -
MNXR64086_i | H(+) + a cis-delta17-3-oxo-C36:1-[acp] + NADPH <-> a cis-delta17-3-hydroxyC36:1-[acp] + NADP(+) | intracellular | 1.1.1.100 | MetaCyc_GHKW_58_MONOMER or MetaCyc_GHKW_2156_MONOMER | -
MNXR23864_i | H(+) + NADPH + a 3-oxo-hexanoyl-[acp] <-> an (R)-3-hydroxyhexanoyl-[acp] + NADP(+) | intracellular | 1.1.1.100 | MetaCyc_GHKW_58_MONOMER or MetaCyc_GHKW_2156_MONOMER | -
MNXR23865_i | H2O + a trans hex-2-enoyl-[acp] <-> an (R)-3-hydroxyhexanoyl-[acp] | intracellular | 4.2.1.59 | - | -
MNXR20969_i | H(+) + a 3-oxo-cis-Δ9-hexadecenoyl-[acp] + NADPH <-> a 3R-hydroxy cis Δ9-hexadecenoyl-[acp] + NADP(+) | intracellular | 1.1.1.100 | MetaCyc_GHKW_58_MONOMER or MetaCyc_GHKW_2156_MONOMER | -
MNXR20970_i | a 3R-hydroxy cis Δ9-hexadecenoyl-[acp] <-> a trans-Δ3-cis-Δ9-hexadecenoyl-[acp] + H2O | intracellular | 4.2.1.59 | - | -
MNXR20971_i | H(+) + a trans-Δ3-cis-Δ9-hexadecenoyl-[acp] + NADPH <-> NADP(+) + a palmitoleoyl-[acp] | intracellular | 1.3.1.10 | - | -
MNXR37888_i | H2O + a palmitoleoyl-[acp] <-> H(+) + holo-[acyl-carrier protein] + palmitoleate | intracellular | 3.1.2.14 | - | -
MNXR38007_i | 1-palmitoyl-sn-glycerol 3-phosphate + a palmitoyl-[acp] <-> dipalmitoyl phosphatidate + holo-[acyl-carrier protein] | intracellular | 2.3.1.51 | - | -
MNXR37887_i | H2O + a palmitoyl-[acp] <-> H(+) + palmitate + holo-[acyl-carrier protein] | intracellular | 3.1.2.14 | - | -
MNXR63775_i | H2O + a stearoyl-[acp] <-> H(+) + stearate + holo-[acyl-carrier protein] | intracellular | 3.1.2.14 | - | -
MNXR37790_i | a 3-oxo-petroslinoyl-[acp] + CO(2) + holo-[acyl-carrier protein] <-> a Δ4-hexadecenoyl-[acp] + a malonyl-[acp] | intracellular | - | - | -
MNXR36778_i | a 3-oxo-cis-vaccenoyl-[acp] + CO(2) + holo-[acyl-carrier protein] <-> a palmitoleoyl-[acp] + a malonyl-[acp] | intracellular | 2.3.1.179 | - | -
MNXR37884_i | CO(2) + a 3-oxo-myristoyl-[acp] + holo-[acyl-carrier protein] <-> a dodecanoyl-[acp] + a malonyl-[acp] | intracellular | 2.3.1.41 | MetaCyc_GHKW_54_MONOMER or MetaCyc_GHKW_59_MONOMER | -
MNXR37881_i | CO(2) + a 3-oxo-octanoyl-[acp] + holo-[acyl-carrier protein] <-> a malonyl-[acp] + a hexanoyl-[acp] | intracellular | 2.3.1.41 | MetaCyc_GHKW_54_MONOMER or MetaCyc_GHKW_59_MONOMER | -
MNXR24531_i | CoA + CO(2) + a 3-oxo-behenoyl-[acp] <-> icosanoyl-CoA(4-) + a malonyl-[acp] | intracellular | 2.3.1.41 | MetaCyc_GHKW_54_MONOMER or MetaCyc_GHKW_59_MONOMER | -
MNXR37882_i | CO(2) + a 3-oxo-decanoyl-[acp] + holo-[acyl-carrier protein] <-> an octanoyl-[acp] + a malonyl-[acp] | intracellular | 2.3.1.41 | MetaCyc_GHKW_54_MONOMER or MetaCyc_GHKW_59_MONOMER | -
MNXR23950_i | H(+) + NADH(2-) + a trans oct-2-enoyl-[acp] <-> an octanoyl-[acp] + NAD(+) | intracellular | 1.3.1.9 | - | -
MNXR63794_i | H(+) + an octanoyl-[acp] + malonyl-CoA <-> CoA + CO(2) + a 3-oxo-decanoyl-[acp] | intracellular | 2.3.1.41 | MetaCyc_GHKW_54_MONOMER or MetaCyc_GHKW_59_MONOMER | -
MNXR23871_i | H(+) + NADPH + a 3-oxo-decanoyl-[acp] <-> NADP(+) + an (R)-3-hydroxydecanoyl-[acp] | intracellular | 1.1.1.100 | - | -
MNXR20342_i | H2O + a trans-Δ2-decenoyl-[acp] <-> an (R)-3-hydroxydecanoyl-[acp] | intracellular | 4.2.1.59 | - | -
MNXR62742_i | H(+) + NADPH + a 3-oxo-docosapentaenoyl [acp] <-> NADP(+) + 3R-hydroxy-docosapentaenoyl [acp] | intracellular | 1.1.1.100 | MetaCyc_GHKW_58_MONOMER or MetaCyc_GHKW_2156_MONOMER | -
MNXR64056_i | H(+) + a cis,cis-delta7,25-3-oxo-C44:2-[acp] + NADPH <-> a cis,cis-delta7,25-3-hydroxyC44:2-[acp] + NADP(+) | intracellular | 1.1.1.100 | MetaCyc_GHKW_58_MONOMER or MetaCyc_GHKW_2156_MONOMER | -
MNXR64080_i | H(+) + a cis-delta5-3-oxo-C24:1-[acp] + NADPH <-> a cis-delta5-3-hydroxyC24:1-[acp] + NADP(+) | intracellular | 1.1.1.100 | MetaCyc_GHKW_58_MONOMER or MetaCyc_GHKW_2156_MONOMER | -
MNXR23932_i | H(+) + a 3-oxo-stearoyl-[acp] + NADPH <-> a (R)-3-hydroxystearoyl-[acp] + NADP(+) | intracellular | 1.1.1.100 | MetaCyc_GHKW_58_MONOMER or MetaCyc_GHKW_2156_MONOMER | -
MNXR23933_i | a trans-octadec-2-enoyl-[acp] + H2O <-> a (R)-3-hydroxystearoyl-[acp] | intracellular | 4.2.1.59 | - | -
MNXR64017_i | H(+) + a cis,cis-delta15,33-3-oxo-C52:2-[acp] + NADPH <-> a cis,cis-delta15,33-3-hydroxy C52:2-[acp] + NADP(+) | intracellular | 1.1.1.100 | MetaCyc_GHKW_58_MONOMER or MetaCyc_GHKW_2156_MONOMER | -
MNXR64024_i | H(+) + a cis,cis-delta5,23-3-oxo-C42:2-[acp] + NADPH <-> a cis,cis-delta5,23-3-hydroxyC42:2-[acp] + NADP(+) | intracellular | 1.1.1.100 | MetaCyc_GHKW_58_MONOMER or MetaCyc_GHKW_2156_MONOMER | -
MNXR24442_i | NADPH + a 3-oxo-behenoyl-[acp] <-> NADP(+) + a (R)-3-hydroxybehenoyl-[acp] | intracellular | 1.1.1.100 | MetaCyc_GHKW_58_MONOMER or MetaCyc_GHKW_2156_MONOMER | -
MNXR24505_i | H2O + a trans-docos-2-enoyl-[acp] <-> a (R)-3-hydroxybehenoyl-[acp] | intracellular | 4.2.1.- | - | -
MNXR20967_i | H(+) + a trans-Δ3-cis-Δ7-tetradecenoyl-[acp] + NADPH <-> a cis-Δ7-tetradecenoyl-[acp] + NADP(+) | intracellular | 1.3.1.10 | - | -
MNXR37316_i | a 3-oxo-cis-Δ9-hexadecenoyl-[acp] + CO(2) + holo-[acyl-carrier protein] <-> a cis-Δ7-tetradecenoyl-[acp] + a malonyl-[acp] | intracellular | 2.3.1.41 | MetaCyc_GHKW_54_MONOMER or MetaCyc_GHKW_59_MONOMER | -
MNXR37883_i | CO(2) + a 3-oxo-dodecanoyl-[acp] + holo-[acyl-carrier protein] <-> a decanoyl-[acp] + a malonyl-[acp] | intracellular | 2.3.1.41 | MetaCyc_GHKW_54_MONOMER or MetaCyc_GHKW_59_MONOMER | -
MNXR23951_i | H(+) + NADH(2-) + a trans-Δ2-decenoyl-[acp] <-> a decanoyl-[acp] + NAD(+) | intracellular | 1.3.1.9 | - | -
MNXR63795_i | H(+) + a decanoyl-[acp] + malonyl-CoA <-> CoA + CO(2) + a 3-oxo-dodecanoyl-[acp] | intracellular | 2.3.1.41 | MetaCyc_GHKW_54_MONOMER or MetaCyc_GHKW_59_MONOMER | -
MNXR23874_i | H(+) + NADPH + a 3-oxo-dodecanoyl-[acp] <-> a (R)-3-hydroxydodecanoyl-[acp] + NADP(+) | intracellular | 1.1.1.100 | - | -
MNXR23875_i | H2O + a trans dodec-2-enoyl-[acp] <-> a (R)-3-hydroxydodecanoyl-[acp] | intracellular | 4.2.1.59 | - | -
MNXR19616_i | H(+) + NADPH + a 3-oxoacyl-[acp] <-> NADP(+) + a (3R)-3-hydroxyacyl-[acyl-carrier protein] | intracellular | 1.1.1.100 | MetaCyc_GHKW_58_MONOMER or MetaCyc_GHKW_2156_MONOMER | -
MNXR19611_i | H2O + a trans-2-enoyl-[acyl-carrier protein] <-> a (3R)-3-hydroxyacyl-[acyl-carrier protein] | intracellular | 4.2.1.59 | MetaCyc_GHKW_61_MONOMER | -
MNXR21510_i | H(+) + a 3-oxo-pimelyl-[acp] methyl ester + NADPH <-> a 3R-hydroxypimelyl-[acp] methyl ester + NADP(+) | intracellular | 1.1.1.100 | - | -
MNXR21511_i | a 3R-hydroxypimelyl-[acp] methyl ester <-> an enoylpimelyl-[acp] methyl ester + H2O | intracellular | 4.2.1.59 | - | -
MNXR21512_i | H(+) + an enoylpimelyl-[acp] methyl ester + NADPH <-> a pimelyl-[acp] methyl ester + NADP(+) | intracellular | 1.3.1.10 | - | -
MNXR21513_i | H(+) + a pimelyl-[acp] + methanol <-> a pimelyl-[acp] methyl ester + H2O | intracellular | 3.1.1.85 | - | -
MNXR64040_i | H(+) + a cis,cis-delta7,19-3-oxo-C38:2-[acp] + NADPH <-> a cis,cis-delta7,19-3-hydroxyC38:2-[acp] + NADP(+) | intracellular | 1.1.1.100 | MetaCyc_GHKW_58_MONOMER or MetaCyc_GHKW_2156_MONOMER | -
MNXR64074_i | H(+) + a cis,cis-delta21,39-3-oxo-C58:2-[acp] + NADPH <-> a cis,cis-delta21,39-3-hydroxyC58:2-[acp] + NADP(+) | intracellular | 1.1.1.100 | MetaCyc_GHKW_58_MONOMER or MetaCyc_GHKW_2156_MONOMER | -